Listeria monocytogenes J0161 SEED model (ModelSEED/ProjectNotebooks): genome-scale metabolic model of Listeria monocytogenes J0161
File Listeria monocytogenes J0161.xml in the GitHub repository ModelSEED/ProjectNotebooks.

The model has 1255 reactions, 1117 metabolites and 836 genes. Metabolites by compartment: cytosol 926, extracellular 191.

Subsystems (reactions, genes):
- Reactions with no subsystem: 670, 463
- Exchange and demand reactions: 96, 0
- Fatty Acid Biosynthesis FASII: 40, 14
- Coenzyme B12 biosynthesis: 28, 19
- pyrimidine conversions: 25, 16
- Purine conversions: 25, 19
- Methionine Biosynthesis: 19, 14
- Mevalonate Branch of Isoprenoid Biosynthesis: 15, 13
- Branched-Chain Amino Acid Biosynthesis: 14, 12
- Folate Biosynthesis: 13, 12
- De Novo Purine Biosynthesis: 11, 14
- Coenzyme A Biosynthesis: 10, 10
- Heme and Siroheme Biosynthesis: 10, 11
- Histidine Biosynthesis: 9, 10
- NAD and NADP cofactor biosynthesis global: 9, 11
- Arginine Biosynthesis: 9, 8
- Tryptophan synthesis: 9, 8
- Menaquinone and Phylloquinone Biosynthesis: 8, 9
- Formaldehyde assimilation: Ribulose monophosphate pathway: 8, 11
- Common Pathway For Synthesis of Aromatic Compounds (DAHP synthase to chorismate): 7, 10
- TCA Cycle: 7, 4
- n-Phenylalkanoic acid degradation: 7, 1
- Glycerol and Glycerol-3-phosphate Uptake and Utilization: 7, 8
- Lysine Biosynthesis DAP Pathway: 7, 7
- Inositol catabolism: 6, 6
- Glutamine, Glutamate, Aspartate and Asparagine Biosynthesis: 6, 10
- Isoleucine degradation: 6, 7
- Thiamin biosynthesis: 6, 6
- Pentose phosphate pathway: 5, 17
- Sialic Acid Metabolism: 5, 4
- Glycolysis and Gluconeogenesis: 5, 6
- Deoxyribose and Deoxynucleoside Catabolism: 5, 4
- Isoprenoid Biosynthesis: 5, 3
- Cobalamin synthesis: 5, 5
- Proline Synthesis: 5, 5
- MLST: 5, 5
- dTDP-rhamnose synthesis: 4, 4
- Maltose and Maltodextrin Utilization: 4, 6
- Threonine and Homoserine Biosynthesis: 4, 6
- Pterin biosynthesis: 4, 1
- Propanediol utilization: 4, 5
- Glycolate, glyoxylate interconversions: 4, 1
- Pyruvate metabolism I: anaplerotic reactions, PEP: 4, 4
- Leucine Degradation and HMG-CoA Metabolism: 4, 4
- Phenylalanine and Tyrosine Branches from Chorismate: 4, 2
- Fermentations: Mixed acid: 3, 4
- Beta-Glucoside Metabolism: 3, 16
- Pyruvate Alanine Serine Interconversions: 3, 4
- L-rhamnose utilization: 3, 4
- Pyridoxin (Vitamin B6) Biosynthesis: 3, 4
- Polyamine Metabolism: 3, 6
- Methylglyoxal Metabolism: 3, 3
- Sucrose Metabolism: 3, 2
- Valine degradation: 3, 3
- Acetyl-CoA fermentation to Butyrate: 2, 2
- CMP-N-acetylneuraminate Biosynthesis: 2, 2
- Alanine biosynthesis: 2, 2
- Pyruvate metabolism II: acetyl-CoA, acetogenesis from pyruvate: 2, 3
- Riboflavin, FMN and FAD metabolism: 2, 2
- Sucrose utilization: 2, 2
- Butanol Biosynthesis: 2, 3
- Lactose and Galactose Uptake and Utilization: 2, 2
- D-Tagatose and Galactitol Utilization: 2, 6
- Serine Biosynthesis: 2, 2
- Threonine anaerobic catabolism gene cluster: 2, 4
- Glycine cleavage system: 2, 4
- Glycerolipid and Glycerophospholipid Metabolism in Bacteria: 2, 5
- Glutathione synthesis: 2, 1
- Hexitol degradation: 2, 2
- Chorismate Synthesis: 2, 3
- Threonine degradation: 1, 1
- Dihydroxyacetone kinases: 1, 6
- Methicillin resistance in Staphylococci: 1, 1
- D-ribose utilization: 1, 5
- Glycerol fermenation to 1,3-propanediol: 1, 3
- Lysine degradation: 1, 1
- Methionine Salvage: 1, 1
- Trehalose Biosynthesis: 1, 2
- Nudix proteins (nucleoside triphosphate hydrolases): 1, 1
- Fructose utilization: 1, 2
- Mannose Metabolism: 1, 1
- N-linked Glycosylation in Bacteria: 1, 1
- Teichoic and lipoteichoic acids biosynthesis: 1, 1
- Di-Inositol-Phosphate biosynthesis: 1, 2
- Arginine and Ornithine Degradation: 1, 1
- Phenylalanine synthesis: 1, 1
- Protection from Reactive Oxygen Species: 1, 1
- D-gluconate and ketogluconates metabolism: 1, 1
- One-carbon metabolism by tetrahydropterines: 1, 1
- Fermentations: Lactate: 1, 2
- Ubiquinone Biosynthesis: 1, 1
- Trehalose Uptake and Utilization: 1, 2
- Chitin and N-acetylglucosamine utilization: 1, 2
- Calvin-Benson cycle: 1, 1
- Siderophore enterobactin biosynthesis and ferric enterbactin transport: 1, 1
- Serine-glyoxylate cycle: 1, 2
- Ethanolamine utilization: 1, 2
- Pyruvate:ferredoxin oxidoreductase: 1, 1
- tRNA processing: 1, 4
- Murein hydrolase regulation and cell death: 1, 1
- Glu-tRNA(Gln) transamidation: 1, 1
- tRNA modification Archaea Henri: 1, 1
- Biotin biosynthesis: 1, 1

Biomass reaction Biomass: 40 H2O + 40 ATP + 3.5966e-06 NAD + 3.21316e-06 NADP + 3.11643e-06 CoA + 1.35281e-05 PPi + 3.04081e-06 FAD + 9.67867e-06 Pyridoxal phosphate + 5.9673e-06 S-Adenosyl-L-methionine + 6.88137e-06 AMP + 4.329e-05 Mn2+ + 5.39898e-06 GDP + 3.663e-05 Zn2+ + 4.57875e-06 GTP + 7.39426e-06 CMP + 2.48016e-05 Sulfate + 4.96032e-06 CTP + 5.62873e-06 TPP + 3.77929e-05 Cu2+ + 5.95238e-05 Ca2+ + 5.37461e-06 Tetrahydrofolate + 5.93754e-06 CDP + 6.80272e-05 Cl- + 6.57722e-06 GMP + 4.03551e-05 Co2+ + 1.50789e-06 Calomide + 5.0551e-06 10-Formyltetrahydrofolate + 6.10501e-05 K+ + 6.33232e-06 Riboflavin + 9.92063e-05 Mg + 1.60875e-05 Spermidine + 5.20996e-06 5-Methyltetrahydrofolate + 1.42401e-05 Bactoprenyl diphosphate + 4.2517e-05 Fe2+ + 4.2517e-05 fe3 + 9.86497e-07 tcam + 0.025 DNA + 0.05 mRNA + 0.5 Protein + 6.66933e-06 ACP + 3.39167e-06 2-Demethylmenaquinone 8 + 3.32535e-06 Menaquinone 8 + 3.27955e-06 Ubiquinone-8 + 6.6387e-06 Peptidoglycan polymer (n subunits) + 1.57353e-06 glycerol teichoic acid (n=45), linked, unsubstituted + 1.13852e-06 glycerol teichoic acid (n=45), linked, D-ala substituted + 8.40653e-07 glycerol teichoic acid (n=45), linked, glucose substituted + 2.84803e-06 Stearoyllipoteichoic acid (n=24), linked, unsubstituted + 2.8654e-06 Isoheptadecanoyllipoteichoic acid (n=24), linked, unsubstituted + 2.8654e-06 Anteisoheptadecanoyllipoteichoic acid (n=24), linked, unsubstituted + 1.54653e-06 Stearoyllipoteichoic acid (n=24), linked, glucose substituted + 1.55164e-06 Isoheptadecanoyllipoteichoic acid (n=24), linked, glucose substituted + 1.55164e-06 Anteisoheptadecanoyllipoteichoic acid (n=24), linked, glucose substituted + 1.38621e-06 Stearoyllipoteichoic acid (n=24), linked, N-acetyl-D-glucosamine + 1.39031e-06 Isoheptadecanoyllipoteichoic acid (n=24), linked, N-acetyl-D-glucosamine + 1.39031e-06 Anteisoheptadecanoyllipoteichoic acid (n=24), linked, N-acetyl-D-glucosamine + 2.08063e-06 Stearoyllipoteichoic acid (n=24), linked, D-alanine substituted + 2.08988e-06 Isoheptadecanoyllipoteichoic acid (n=24), linked, D-alanine substituted + 2.08988e-06 Anteisoheptadecanoyllipoteichoic acid (n=24), linked, D-alanine substituted + 1.70999e-05 Stearoylcardiolipin (B. subtilis) + 1.77809e-05 Isoheptadecanoylcardiolipin (B. subtilis) + 1.77809e-05 Anteisoheptadecanoylcardiolipin (B. subtilis) => 40 ADP + 40 Phosphate + 40 H+ + 1.50789e-06 Dimethylbenzimidazole + 1.50789e-06 Cobinamide + Biomass + 6.66933e-06 apo-ACP + 1.01914e-05 Peptidoglycan polymer (n-1 subunits)